One subsystem of Path2Models BMID000000140738, a genome-scale metabolic model of Yersinia pestis A1122: 12 reactions and 11 genes.
The model assigns no subsystems; reactions are grouped by the KEGG pathway of their KEGG reaction, so a group may be only a fragment of its pathway. Arrows are two-way because the pipeline did not curate directions.

reaction | equation | compartment | EC | gene rule | PMID
L-cysteine:[ThiI] sulfurtransferase | L-cysteine zwitterion + [Enzyme]-cysteine <=> L-alanine zwitterion + [Enzyme]-S-sulfanylcysteine | intracellular | 2.8.1.7 | A1122_11805 or A1122_14140 or A1122_15450 | -
R07461 | [Enzyme]-S-sulfanylcysteine + C15813 <=> C15814 | intracellular | - | A1122_10095 | -
ATP:4-amino-2-methyl-5-phosphomethylpyrimidine phosphotransferase | 2-Methyl-4-amino-5-hydroxymethylpyrimidine diphosphate + ADP <=> ATP + 4-amino-2-methyl-5-phosphonatomethylpyrimidine(2-) | intracellular | 2.7.4.7 | A1122_11590 | -
ATP:4-amino-5-hydroxymethyl-2-methylpyrimidine 5-phosphotransferase | H(+) + ADP + 4-amino-2-methyl-5-phosphonatomethylpyrimidine(2-) <=> ATP + 4-amino-5-hydroxymethyl-2-methylpyrimidine | intracellular | 2.7.1.49 | A1122_11590 | -
R03472 | 4-amino-5-hydroxymethyl-2-methylpyrimidine <=> 5-amino-1-(5-phosphonato-D-ribosyl)imidazol-3-ium | intracellular | - | A1122_07165 | -
2-methyl-4-amino-5-hydroxymethylpyrimidine-diphosphate:4-methyl-5-(2-phosphoethyl)-thiazole 2-methyl-4-aminopyridine-5-methenyltransferase | H(+) + 2-Methyl-4-amino-5-hydroxymethylpyrimidine diphosphate + 4-methyl-5-(2-phosphonatooxyethyl)thiazole(2-) <=> diphosphate(3-) + thiamine(1+) monophosphate(2-) | intracellular | 2.5.1.3 | A1122_07160 | -
ATP:[ThiS] adenylyltransferase | diphosphate(3-) + C15813 <=> C15810 + ATP | intracellular | 2.7.7.73 | A1122_07155 | -
ATP:thiamin-phosphate phosphotransferase | ATP + thiamine(1+) monophosphate(2-) <=> ADP + Thiamine diphosphate | intracellular | 2.7.4.16 | A1122_10060 | -
Thiamin diphosphate phosphohydrolase | H2O + Thiamine diphosphate <=> H(+) + thiamine(1+) monophosphate(2-) + phosphate | intracellular | 3.6.1.15 | A1122_10060 | -
ATP:thiamine phosphotransferase | H(+) + thiamine(1+) monophosphate(2-) + ADP <=> ATP + Thiamine | intracellular | 2.7.1.89 | A1122_17810 | -
thiamin monophosphate phosphohydrolase | H2O + thiamine(1+) monophosphate(2-) <=> phosphate + Thiamine | intracellular | 3.1.3.- | A1122_17810 | -
1-Deoxy-D-xylulose-5-phosphate pyruvate-lyase (carboxylating) | H(+) + pyruvate + D-glyceraldehyde 3-phosphate <=> CO(2) + 1-deoxy-D-xylulose 5-phosphate(2-) | intracellular | 2.2.1.7 | A1122_10080 | -

Subsystem: Thiamine metabolism